One subsystem of 272634.6 (emmamglass/PATHGENN), a genome-scale metabolic model of Mycoplasmoides pneumoniae M129: 3 reactions and 2 genes.
The model file names no subsystems; reactions are grouped by the subsystem or pathway that their identifiers have in BiGG, VMH, KEGG or MetaCyc, so a group may be only a fragment of its pathway.
The model names genes by KEGG entries, such as mpn:MPN549. These are probably homologs, not this organism's own genes.

1. 3'-Phospho-5'-Adenylyl Sulfate 3'-Phosphohydrolase, EC 3.1.3.7
   H2O + 3-phosphoadenylylsulfate => Phosphate + APS  (cytosol)
   Genes: mpn:MPN549 or mpn:MPN140

2. L-Homocysteine Hydrogen-Sulfide-Lyase (Deaminating; 2-Oxobutanoate-Forming), EC 4.4.1.2
   Homocysteine + H2O => H2S + NH3 + H+ + 2-Oxobutyrate  (cytosol)

3. Sulfite:oxygen oxidoreductase, EC 1.8.3.1
   Sulfite + H2O + O2 => H2O2 + Sulfate + H+  (cytosol)

Subsystem: Sulfur metabolism